# Cardiolipin Biosynthesis CL(a-15:0/i-15:0/i-17:0/i-19:0) (SMP0400914)

Organism: Homo sapiens
Category: Metabolite Pathway / Metabolic

## Description
Cardiolipin (CL) is an important component of the inner mitochondrial membrane where it constitutes about 20% of the total lipid composition. It is essential for the optimal function of numerous enzymes that are involved in mitochondrial energy metabolism (Wikipedia). Cardiolipin biosynthesis occurs mainly in the mitochondria, but there also exists an alternative synthesis route for CDP-diacylglycerol that takes place in the endoplasmic reticulum. This second route may supplement this pathway. All membrane-localized enzymes are coloured dark green in the image. First, dihydroxyacetone phosphate (or glycerone phosphate) from glycolysis is used by the cytosolic enzyme glycerol-3-phosphate dehydrogenase [NAD(+)] to synthesize sn-glycerol 3-phosphate. Second, the mitochondrial outer membrane enzyme glycerol-3-phosphate acyltransferase esterifies an acyl-group to the sn-1 position of sn-glycerol 3-phosphate to form 1-acyl-sn-glycerol 3-phosphate (lysophosphatidic acid or LPA). Third, the enzyme 1-acyl-sn-glycerol-3-phosphate acyltransferase converts LPA into phosphatidic acid (PA or 1,2-diacyl-sn-glycerol 3-phosphate) by esterifying an acyl-group to the sn-2 position of the glycerol backbone. PA is then transferred to the inner mitochondrial membrane to continue cardiolipin synthesis. Fourth, magnesium-dependent phosphatidate cytidylyltransferase catalyzes the conversion of PA into CDP-diacylglycerol. Fifth, CDP-diacylglycerol--glycerol-3-phosphate 3-phosphatidyltransferase synthesizes phosphatidylglycerophosphate (PGP). Sixth, phosphatidylglycerophosphatase and protein-tyrosine phosphatase dephosphorylates PGP to form phosphatidylglycerol (PG). Last, cardiolipin synthase catalyzes the synthesis of cardiolipin by transferring a phosphatidyl group from a second CDP-diacylglycerol to PG. It requires a divalent metal cation cofactor.

## Proteins
Glycerol-3-phosphate dehydrogenase [NAD(+)], cytoplasmic (GPD1, P21695); 1-Acyl-sn-glycerol-3-phosphate acyltransferase epsilon (AGPAT5, Q9NUQ2); Phosphatidate cytidylyltransferase 2 (CDS2, O95674); CDP-diacylglycerol--glycerol-3-phosphate 3-phosphatidyltransferase, mitochondrial (PGS1, Q32NB8); Phosphatidylglycerophosphatase and protein-tyrosine phosphatase 1 (PTPMT1, Q8WUK0); Cardiolipin synthase (CRLS1, Q9UJA2); Glycerol-3-phosphate acyltransferase

## Genes in the diagram
GPAM

## Metabolites
Anteisopentadecanoyl-CoA; CDP-DG(a-15:0/i-15:0); CDP-DG(i-17:0/i-19:0); Coenzyme A; Cytidine monophosphate; Cytidine triphosphate; Dihydroxyacetone phosphate; Glycerol 3-phosphate; Hydrogen Ion; Isopentadecanoyl-CoA; NAD; NADH; PG(16:0/16:0); Phosphate; Pyrophosphate; Water

## Reactions among these elements
1. Dihydroxyacetone phosphate + NADH => Glycerol 3-phosphate + NAD; catalyst: Glycerol-3-phosphate dehydrogenase [NAD(+)], cytoplasmic (GPD1)

## References
PMID 16678169, PMID 21173190, PMID 22409430, PMID 18238778, PMID 24549054, PMID 7772607, PMID 14702039, PMID 17974005